Alternate Carbon Metabolism in an organism or community that the file does not name
Subsystem of GCF_964241105.1 (pascalaldo/bigg_models_data), a genome-scale metabolic model of an organism or community that the file does not name. It holds 81 reactions and 112 genes.
The model file names no subsystems; reactions are grouped by the subsystem or pathway that their identifiers have in BiGG, VMH, KEGG or MetaCyc, so a group may be only a fragment of its pathway.

reaction | equation | compartment | EC | gene rule | PMID
1,3-propanediol dehydrogenase | 3-Hydroxypropanal + H+ + Nicotinamide adenine dinucleotide phosphate - reduced <-> 1,3-Propanediol + Nicotinamide adenine dinucleotide phosphate | cytosol | - | CLOINNGCF_964241105_11290 | -
Arbutin 6-phosphate glucohydrolase | Arbutin 6-phosphate + H2O -> D-Glucose 6-phosphate + Hydroquinone | cytosol | 3.2.1.86 | CLOINNGCF_964241105_05285 or CLOINNGCF_964241105_09795 or CLOINNGCF_964241105_13840 or CLOINNGCF_964241105_15395 or CLOINNGCF_964241105_17685 or (CLOINNGCF_964241105_13840 and CLOINNGCF_964241105_17685) | -
Phosphoglucomutase | D-Glucose 1-phosphate <-> D-Glucose 6-phosphate | cytosol | 5.4.2.2, 5.4.2.5, 5.4.2.8 | CLOINNGCF_964241105_02720 or CLOINNGCF_964241105_04785 or CLOINNGCF_964241105_08390 or CLOINNGCF_964241105_17650 | -
Acetyl-CoA:acetoacetyl-CoA transferase | Acetoacetate + Acetyl-CoA -> Acetoacetyl-CoA + Acetate | cytosol | 2.8.3.8, 2.8.3.9 | CLOINNGCF_964241105_04915 | -
Adenosine hydrolase | Adenosine + H2O -> Adenine + D-Ribose | cytosol | 3.2.2.1, 3.2.2.7, 3.2.2.8 | CLOINNGCF_964241105_06070 | -
Ribokinase | ATP + D-Ribose -> ADP + H+ + Alpha-D-Ribose 5-phosphate | cytosol | 2.7.1.15 | CLOINNGCF_964241105_02530 or CLOINNGCF_964241105_06065 or CLOINNGCF_964241105_11470 | -
Phosphopentomutase | Alpha-D-Ribose 1-phosphate <-> Alpha-D-Ribose 5-phosphate | cytosol | 5.4.2.2, 5.4.2.7 | CLOINNGCF_964241105_17300 | -
Ribose 5-phosphate phosphatase | H2O + Alpha-D-Ribose 5-phosphate -> Phosphate + D-Ribose | cytosol | - | CLOINNGCF_964241105_02720 or CLOINNGCF_964241105_02825 or CLOINNGCF_964241105_08530 or CLOINNGCF_964241105_11575 or CLOINNGCF_964241105_15200 | -
Alcohol dehydrogenase (butanol) | Butanol + Nicotinamide adenine dinucleotide <-> Butanal + H+ + Nicotinamide adenine dinucleotide - reduced | cytosol | 1.1.1.- | - | -
Allantoate amidohydrolase | Allantoate + 2 H2O + 2 H+ -> CO2 + 2 Ammonium + (-)-Ureidoglycolate | cytosol | 3.5.3.9 | CLOINNGCF_964241105_05470 | -
N-acetylmannosamine 6-phosphate epimerase | N-Acetyl-D-mannosamine 6-phosphate <-> N-Acetyl-D-glucosamine 6-phosphate | cytosol | 5.1.3.9 | CLOINNGCF_964241105_12220 or CLOINNGCF_964241105_15785 | -
N-acetylglucosamine-6-phosphate deacetylase | N-Acetyl-D-glucosamine 6-phosphate + H2O -> Acetate + D-Glucosamine 6-phosphate | cytosol | 3.5.1.25 | CLOINNGCF_964241105_03405 or CLOINNGCF_964241105_08495 | -
Glucosamine-6-phosphate deaminase | D-Glucosamine 6-phosphate + H2O -> D-Fructose 6-phosphate + Ammonium | cytosol | 3.5.99.6 | CLOINNGCF_964241105_03815 or CLOINNGCF_964241105_06020 or CLOINNGCF_964241105_08515 | -
D-fructose 6-phosphate phosphatase | D-Fructose 6-phosphate + H2O -> D-Fructose + Phosphate | cytosol | - | CLOINNGCF_964241105_02720 or CLOINNGCF_964241105_02825 or CLOINNGCF_964241105_08530 or CLOINNGCF_964241105_11575 or CLOINNGCF_964241105_15200 or CLOINNGCF_964241105_15560 | -
Hexokinase (D-fructose:ATP) | ATP + D-Fructose -> ADP + D-Fructose 6-phosphate + H+ | cytosol | 2.7.1.1, 2.7.1.4 | CLOINNGCF_964241105_18205 | -
Mannitol-1-phosphate 5-dehydrogenase | D-Mannitol 1-phosphate + Nicotinamide adenine dinucleotide <-> D-Fructose 6-phosphate + H+ + Nicotinamide adenine dinucleotide - reduced | cytosol | 1.1.1.17 | CLOINNGCF_964241105_04575 or CLOINNGCF_964241105_16940 or CLOINNGCF_964241105_17060 or CLOINNGCF_964241105_17065 | -
Mannose-6-phosphate isomerase | D-Mannose 6-phosphate <-> D-Fructose 6-phosphate | cytosol | 5.3.1.8 | CLOINNGCF_964241105_07160 or CLOINNGCF_964241105_07315 or CLOINNGCF_964241105_11005 | -
Sorbitol-6-phosphate dehydrogenase | Nicotinamide adenine dinucleotide + D-Sorbitol 6-phosphate <-> D-Fructose 6-phosphate + H+ + Nicotinamide adenine dinucleotide - reduced | cytosol | 1.1.1.140 | CLOINNGCF_964241105_03945 | -
L-ascorbate 6-phosphate lactonase | L-ascorbate-6-phosphate + H2O -> 3-keto-L-gulonate-6-phosphate + H+ | cytosol | 3.1.1.- | CLOINNGCF_964241105_17900 | -
3-keto-L-gulonate 6-phosphate decarboxylase | 3-keto-L-gulonate-6-phosphate + H+ -> CO2 + L-Xylulose 5-phosphate | cytosol | 4.1.1.85 | - | -
L-xylulose 5-phosphate 3-epimerase | L-Xylulose 5-phosphate -> L-Ribulose 5-phosphate | cytosol | 5.-.-.-, 5.1.3.22 | CLOINNGCF_964241105_17870 | -
L-ribulose-phosphate 4-epimerase | L-Ribulose 5-phosphate <-> D-Xylulose 5-phosphate | cytosol | 5.1.3.4 | CLOINNGCF_964241105_12535 or CLOINNGCF_964241105_17720 or CLOINNGCF_964241105_17875 | -
6-phospho-beta-glucosidase | 6-Phospho-beta-D-glucosyl-(1,4)-D-glucose + H2O -> D-Glucose 6-phosphate + D-Glucose | cytosol | - | CLOINNGCF_964241105_09795 or CLOINNGCF_964241105_13840 or CLOINNGCF_964241105_15395 or CLOINNGCF_964241105_17685 | -
3,5-cyclic-nucleotide phosphodiesterase | Cyclic diguanosine monophosphate + H2O -> 5-Phosphoguanylyl(3->5)guanosine + H+ | cytosol | - | CLOINNGCF_964241105_06695 or CLOINNGCF_964241105_10135 or CLOINNGCF_964241105_11790 or CLOINNGCF_964241105_12575 or CLOINNGCF_964241105_12795 or CLOINNGCF_964241105_12870 or CLOINNGCF_964241105_14175 or CLOINNGCF_964241105_17095 or CLOINNGCF_964241105_17100 | -
Cytidine hydrolase | Cytidine + H2O -> Cytosine + D-Ribose | cytosol | 3.2.2.3, 3.2.2.8 | CLOINNGCF_964241105_06070 | -
Diacetylchitobiose-6-phosphate hydrolase | Diacetylchitobiose-6-phosphate + H2O -> N-Acetyl-D-glucosamine 6-phosphate + N-Acetyl-D-glucosamine | cytosol | - | CLOINNGCF_964241105_09990 | -
Deoxyribokinase | ATP + Deoxyribose -> 2-Deoxy-D-ribose 5-phosphate + ADP + H+ | cytosol | 2.7.1.15 | CLOINNGCF_964241105_11470 | -
Deoxyribose-phosphate aldolase | 2-Deoxy-D-ribose 5-phosphate -> Acetaldehyde + Glyceraldehyde 3-phosphate | cytosol | 4.1.2.4 | CLOINNGCF_964241105_07045 or CLOINNGCF_964241105_07205 | -
Aldehyde dehydrogenase (acetaldehyde, NAD) | Acetaldehyde + H2O + Nicotinamide adenine dinucleotide -> Acetate + 2 H+ + Nicotinamide adenine dinucleotide - reduced | cytosol | 1.2.1.3, 1.2.1.5 | CLOINNGCF_964241105_09250 | -
Aldehyde dehydrogenase (acetaldehyde, NADP) | Acetaldehyde + H2O + Nicotinamide adenine dinucleotide phosphate -> Acetate + 2 H+ + Nicotinamide adenine dinucleotide phosphate - reduced | cytosol | 1.2.1.-, 1.2.1.4, 1.2.1.5 | CLOINNGCF_964241105_11290 | -
Glyceraldehyde-3-phosphate phosphatase | Glyceraldehyde 3-phosphate + H2O -> D-Glyceraldehyde + Phosphate | cytosol | - | CLOINNGCF_964241105_02720 | -
Alcohol dehydrogenase (glycerol) | D-Glyceraldehyde + H+ + Nicotinamide adenine dinucleotide - reduced <-> Glycerol + Nicotinamide adenine dinucleotide | cytosol | 1.1.1.21, 1.1.1.72 | CLOINNGCF_964241105_03045 | -
Glycerol dehydrogenase | Glycerol + Nicotinamide adenine dinucleotide -> Dihydroxyacetone + H+ + Nicotinamide adenine dinucleotide - reduced | cytosol | 1.1.1.6 | CLOINNGCF_964241105_06850 | -
Dihydroxyacetone phosphotransferase | Dihydroxyacetone + Phosphoenolpyruvate -> Dihydroxyacetone phosphate + Pyruvate | cytosol | 2.7.1.121 | CLOINNGCF_964241105_03515 or (CLOINNGCF_964241105_03060 and CLOINNGCF_964241105_03510) or (CLOINNGCF_964241105_03055 and CLOINNGCF_964241105_06240 and CLOINNGCF_964241105_15915) | -
Alkaline phosphatase | Dihydroxyacetone phosphate + H2O -> Dihydroxyacetone + Phosphate | cytosol | 3.1.3.1, 3.1.3.2 | CLOINNGCF_964241105_02720 | -
L-fuculose 1-phosphate aldolase | L-Fuculose 1-phosphate <-> Dihydroxyacetone phosphate + L-Lactaldehyde | cytosol | 4.1.2.17 | CLOINNGCF_964241105_03070 or CLOINNGCF_964241105_06330 or CLOINNGCF_964241105_08260 | -
Glycerol-3-phosphate dehydrogenase (NADP) | Glycerol 3-phosphate + Nicotinamide adenine dinucleotide phosphate <-> Dihydroxyacetone phosphate + H+ + Nicotinamide adenine dinucleotide phosphate - reduced | cytosol | 1.1.1.94 | CLOINNGCF_964241105_01655 or CLOINNGCF_964241105_06225 | -
Tagatose-bisphosphate aldolase | D-Tagatose 1,6-biphosphate <-> Dihydroxyacetone phosphate + Glyceraldehyde 3-phosphate | cytosol | 4.1.2.40 | CLOINNGCF_964241105_03920 or CLOINNGCF_964241105_08270 or (CLOINNGCF_964241105_03920 and CLOINNGCF_964241105_14710) | -
Lactaldehyde dehydrogenase | H2O + L-Lactaldehyde + Nicotinamide adenine dinucleotide -> 2 H+ + L-Lactate + Nicotinamide adenine dinucleotide - reduced | cytosol | 1.2.1.22 | CLOINNGCF_964241105_09250 | -
Glycerol kinase | ATP + Glycerol -> ADP + Glycerol 3-phosphate + H+ | cytosol | 2.7.1.30 | CLOINNGCF_964241105_00095 | -
Glycerol-3-phosphatase | Glycerol 3-phosphate + H2O -> Glycerol + Phosphate | cytosol | 3.1.3.2, 3.1.3.21 | CLOINNGCF_964241105_02825 or CLOINNGCF_964241105_15200 | -
Phosphopentomutase 2 (deoxyribose) | 2-Deoxy-D-ribose 1-phosphate <-> 2-Deoxy-D-ribose 5-phosphate | cytosol | 5.4.2.7 | CLOINNGCF_964241105_17300 | -
D-fructose 1-phosphate phosphatase | D-Fructose 1-phosphate + H2O -> D-Fructose + Phosphate | cytosol | - | CLOINNGCF_964241105_02720 or CLOINNGCF_964241105_08530 or CLOINNGCF_964241105_11575 or CLOINNGCF_964241105_15200 | -
Beta-fructofuranosidase | H2O + Sucrose 6-phosphate -> D-Fructose + D-Glucose 6-phosphate | cytosol | 3.2.1.26 | CLOINNGCF_964241105_18210 | -
Fructose-1-phosphate kinase | ATP + D-Fructose 1-phosphate -> ADP + D-Fructose 1,6-bisphosphate + H+ | cytosol | 2.7.1.56 | CLOINNGCF_964241105_07325 or CLOINNGCF_964241105_18140 | -
A-galactosidase (melibiose) | H2O + Melibiose -> D-Galactose + D-Glucose | cytosol | 3.2.1.22 | CLOINNGCF_964241105_08080 | -
Galactokinase | ATP + D-Galactose <-> ADP + Alpha-D-Galactose 1-phosphate + H+ | cytosol | 2.7.1.6 | CLOINNGCF_964241105_07415 | -
Galactitol-1-phosphate dehydrogenase | Galactitol 1-phosphate + Nicotinamide adenine dinucleotide <-> H+ + Nicotinamide adenine dinucleotide - reduced + D-Tagatose 6-phosphate | cytosol | 1.1.1.251 | CLOINNGCF_964241105_17505 or CLOINNGCF_964241105_17540 or CLOINNGCF_964241105_17750 | -
Phosphofructokinase | ATP + D-Tagatose 6-phosphate -> ADP + H+ + D-Tagatose 1,6-biphosphate | cytosol | 2.7.1.11, 2.7.1.144, 2.7.1.56 | CLOINNGCF_964241105_13255 or CLOINNGCF_964241105_18140 | -
Phosphogluconate phosphatase | 6-Phospho-D-gluconate + H2O -> D-Gluconate + Phosphate | cytosol | - | CLOINNGCF_964241105_02720 | -
5-keto-D-gluconate 5-reductase | D-Gluconate + Nicotinamide adenine dinucleotide <-> 5-Dehydro-D-gluconate + H+ + Nicotinamide adenine dinucleotide - reduced | cytosol | - | CLOINNGCF_964241105_15585 | -
Hydroxypyruvate reductase (NADH) | H+ + Hydroxypyruvate + Nicotinamide adenine dinucleotide - reduced -> (R)-Glycerate + Nicotinamide adenine dinucleotide | cytosol | 1.1.1.26, 1.1.1.29, 1.1.1.81 | CLOINNGCF_964241105_17005 or CLOINNGCF_964241105_17015 | -
Hydroxypyruvate reductase (NADPH) | H+ + Hydroxypyruvate + Nicotinamide adenine dinucleotide phosphate - reduced -> (R)-Glycerate + Nicotinamide adenine dinucleotide phosphate | cytosol | 1.1.1.79, 1.1.1.81 | CLOINNGCF_964241105_17015 | -
Ketoinositol reductase | 2-Inosose + H+ + Nicotinamide adenine dinucleotide phosphate - reduced -> Myo-Inositol + Nicotinamide adenine dinucleotide phosphate | cytosol | - | CLOINNGCF_964241105_15630 or CLOINNGCF_964241105_16230 | -
2-O-alpha-mannosyl-6-phosphate-D-glycerate hydrolase | H2O + 2(alpha-D-Mannosyl-6-phosphate)-D-glycerate -> (R)-Glycerate + D-Mannose 6-phosphate | cytosol | 3.2.1.170 | CLOINNGCF_964241105_05045 | -
Mannose 6-phosphate phosphatase | H2O + D-Mannose 6-phosphate -> D-Mannose + Phosphate | cytosol | - | CLOINNGCF_964241105_02720 or CLOINNGCF_964241105_02825 or CLOINNGCF_964241105_08530 or CLOINNGCF_964241105_15200 or CLOINNGCF_964241105_15560 | -
Hexokinase (D-mannose:ATP) | ATP + D-Mannose -> ADP + H+ + D-Mannose 6-phosphate | cytosol | 2.7.1.1, 2.7.1.7 | CLOINNGCF_964241105_15650 | -
Phosphomannomutase | D-Mannose 1-phosphate <-> D-Mannose 6-phosphate | cytosol | 5.4.2.8 | CLOINNGCF_964241105_06235 | -
2-Oxobutanoate formate lyase | 2-Oxobutanoate + Coenzyme A -> Formate + Propanoyl-CoA | cytosol | 2.3.1.54 | CLOINNGCF_964241105_13405 or CLOINNGCF_964241105_17240 or CLOINNGCF_964241105_19895 or (CLOINNGCF_964241105_09730 and CLOINNGCF_964241105_12350) or (CLOINNGCF_964241105_12225 and CLOINNGCF_964241105_17235) or (CLOINNGCF_964241105_13405 and CLOINNGCF_964241105_19895) or (CLOINNGCF_964241105_14680 and CLOINNGCF_964241105_14685) | -
Phosphate acetyltransferase | Phosphate + Propanoyl-CoA -> Coenzyme A + Propanoyl phosphate | cytosol | 2.3.1.222, 2.3.1.8 | CLOINNGCF_964241105_02515 | -
Propionate kinase | ADP + Propanoyl phosphate <-> ATP + Propionate (n-C3:0) | cytosol | 2.7.2.15 | CLOINNGCF_964241105_02325 | -
Phosphoglycolate phosphatase | 2-Phosphoglycolate + H2O -> Glycolate + Phosphate | cytosol | 3.1.3.18 | CLOINNGCF_964241105_06100 or CLOINNGCF_964241105_10720 or CLOINNGCF_964241105_15640 | -
Glycolate oxidase | Glycolate + Menaquinone 8 -> Glyoxylate + Menaquinol 8 | cytosol | - | - | -
Glycine transaminase | L-Glutamate + Glyoxylate -> 2-Oxoglutarate + Glycine | cytosol | 2.6.1.4, 2.6.1.44 | CLOINNGCF_964241105_09090 | -
Glycolate oxidase | 2-Demethylmenaquinone 8 + Glycolate -> 2-Demethylmenaquinol 8 + Glyoxylate | cytosol | - | - | -
Sucrose hydrolyzing enzyme | H2O + Sucrose -> D-Fructose + D-Glucose | cytosol | 2.4.1.10, 2.4.1.4, 2.4.1.9, 3.2.1.10, 3.2.1.20, 3.2.1.26, 3.2.1.48 | CLOINNGCF_964241105_18210 | -
Trehalose-6-phosphate hydrolase | H2O + Alpha,alpha'-Trehalose 6-phosphate -> D-Glucose 6-phosphate + D-Glucose | cytosol | 3.2.1.122, 3.2.1.93 | CLOINNGCF_964241105_09895 | -
Alpha,alpha-trehalase (periplasm) | H2O + Trehalose -> 2 D-Glucose | periplasm | 3.2.1.28 | - | -
UDPglucose 4-epimerase | UDPglucose <-> UDPgalactose | cytosol | 5.1.3.2 | CLOINNGCF_964241105_06410 or CLOINNGCF_964241105_10920 or CLOINNGCF_964241105_19385 | -
Uridine hydrolase | H2O + Uridine -> D-Ribose + Uracil | cytosol | 3.2.2.3 | CLOINNGCF_964241105_06070 | -
Xylose isomerase | D-Xylose <-> D-Xylulose | cytosol | 5.3.1.5 | - | -
Xylulokinase | ATP + D-Xylulose -> ADP + H+ + D-Xylulose 5-phosphate | cytosol | 2.7.1.17 | CLOINNGCF_964241105_17515 | -
Amylomaltase (maltotriose) | Maltose + Maltotriose -> D-Glucose + Maltotetraose | cytosol | 2.4.1.25 | CLOINNGCF_964241105_08900 | -
Amylomaltase (maltotetraose) | Maltose + Maltotetraose -> D-Glucose + Maltopentaose | cytosol | 2.4.1.25 | CLOINNGCF_964241105_08900 | -
Amylomaltase (maltopentaose) | Maltose + Maltopentaose -> D-Glucose + Maltohexaose | cytosol | 2.4.1.25 | CLOINNGCF_964241105_08900 | -
Amylomaltase (maltohexaose) | Maltose + Maltohexaose -> D-Glucose + Maltoheptaose | cytosol | 2.4.1.25 | CLOINNGCF_964241105_08900 | -
Maltodextrin phosphorylase (maltoheptaose) | Maltoheptaose + Phosphate <-> D-Glucose 1-phosphate + Maltohexaose | cytosol | 2.4.1.1 | CLOINNGCF_964241105_08895 | -
Maltodextrin phosphorylase (maltopentaose) | Maltopentaose + Phosphate <-> D-Glucose 1-phosphate + Maltotetraose | cytosol | 2.4.1.1 | CLOINNGCF_964241105_08895 | -
Maltodextrin phosphorylase (maltohexaose) | Maltohexaose + Phosphate <-> D-Glucose 1-phosphate + Maltopentaose | cytosol | 2.4.1.1 | CLOINNGCF_964241105_08895 | -
Maltodextrin glucosidase (maltotetraose) | H2O + Maltotetraose -> D-Glucose + Maltotriose | cytosol | - | - | -
Maltodextrin glucosidase (maltotriose) | H2O + Maltotriose -> D-Glucose + Maltose | cytosol | 3.2.1.20 | - | -

Genes: CLOINNGCF_964241105_11290, CLOINNGCF_964241105_15585, CLOINNGCF_964241105_05285, CLOINNGCF_964241105_09795, CLOINNGCF_964241105_13840, CLOINNGCF_964241105_15395, CLOINNGCF_964241105_17685, CLOINNGCF_964241105_04915, CLOINNGCF_964241105_06070, CLOINNGCF_964241105_03405, CLOINNGCF_964241105_08495, CLOINNGCF_964241105_03045, CLOINNGCF_964241105_09250, CLOINNGCF_964241105_02720, CLOINNGCF_964241105_05470, CLOINNGCF_964241105_08900, CLOINNGCF_964241105_12220, CLOINNGCF_964241105_15785, CLOINNGCF_964241105_17900, CLOINNGCF_964241105_06695, CLOINNGCF_964241105_10135, CLOINNGCF_964241105_11790, CLOINNGCF_964241105_12575, CLOINNGCF_964241105_12795, CLOINNGCF_964241105_12870, CLOINNGCF_964241105_14175, CLOINNGCF_964241105_17095, CLOINNGCF_964241105_17100, CLOINNGCF_964241105_09990, CLOINNGCF_964241105_03515, CLOINNGCF_964241105_03060, CLOINNGCF_964241105_03510, CLOINNGCF_964241105_03055, CLOINNGCF_964241105_06240, CLOINNGCF_964241105_15915, CLOINNGCF_964241105_11470, CLOINNGCF_964241105_07045, CLOINNGCF_964241105_07205, CLOINNGCF_964241105_08530, CLOINNGCF_964241105_11575, CLOINNGCF_964241105_15200, CLOINNGCF_964241105_02825, CLOINNGCF_964241105_15560, CLOINNGCF_964241105_03070, CLOINNGCF_964241105_06330, CLOINNGCF_964241105_08260, CLOINNGCF_964241105_18210, CLOINNGCF_964241105_07325, CLOINNGCF_964241105_18140, CLOINNGCF_964241105_01655, CLOINNGCF_964241105_06225, CLOINNGCF_964241105_03815, CLOINNGCF_964241105_06020, CLOINNGCF_964241105_08515, CLOINNGCF_964241105_07415, CLOINNGCF_964241105_08080, CLOINNGCF_964241105_17505, CLOINNGCF_964241105_17540, CLOINNGCF_964241105_17750, CLOINNGCF_964241105_06850, CLOINNGCF_964241105_00095, CLOINNGCF_964241105_09090, CLOINNGCF_964241105_15650, CLOINNGCF_964241105_18205, CLOINNGCF_964241105_17005, CLOINNGCF_964241105_17015, CLOINNGCF_964241105_15630, CLOINNGCF_964241105_16230, CLOINNGCF_964241105_04575, CLOINNGCF_964241105_16940, CLOINNGCF_964241105_17060, CLOINNGCF_964241105_17065, CLOINNGCF_964241105_07160, CLOINNGCF_964241105_07315, CLOINNGCF_964241105_11005, CLOINNGCF_964241105_05045, CLOINNGCF_964241105_08895, CLOINNGCF_964241105_13405, CLOINNGCF_964241105_17240, CLOINNGCF_964241105_19895, CLOINNGCF_964241105_09730, CLOINNGCF_964241105_12350, CLOINNGCF_964241105_12225, CLOINNGCF_964241105_17235, CLOINNGCF_964241105_14680, CLOINNGCF_964241105_14685, CLOINNGCF_964241105_13255, CLOINNGCF_964241105_06100, CLOINNGCF_964241105_10720, CLOINNGCF_964241105_15640, CLOINNGCF_964241105_04785, CLOINNGCF_964241105_08390, CLOINNGCF_964241105_17650, CLOINNGCF_964241105_06235, CLOINNGCF_964241105_02325, CLOINNGCF_964241105_17300, CLOINNGCF_964241105_02515, CLOINNGCF_964241105_02530, CLOINNGCF_964241105_06065, CLOINNGCF_964241105_12535, CLOINNGCF_964241105_17720, CLOINNGCF_964241105_17875, CLOINNGCF_964241105_03945, CLOINNGCF_964241105_03920, CLOINNGCF_964241105_08270, CLOINNGCF_964241105_14710, CLOINNGCF_964241105_09895, CLOINNGCF_964241105_06410, CLOINNGCF_964241105_10920, CLOINNGCF_964241105_19385, CLOINNGCF_964241105_17870, CLOINNGCF_964241105_17515